Glycine, serine and threonine metabolism - Patiriisocius sp. Uisw_017
KEGG pathway pati00260
Organism: Patiriisocius sp. Uisw_017 (Prokaryotes > Bacteria > Bacteroidota > Patiriisocius)
Projected from a reference pathway through KEGG orthologs, so not all of it need apply to this organism.
Only part of this genome's gene assignments is listed here.
Class: Metabolism > Amino acid metabolism

Serine is derived from 3-phospho-D-glycerate, an intermediate of glycolysis, and glycine is derived from serine. Threonine is an essential amino acid, which animals cannot synthesize. In bacteria and plants, threonine is derived from aspartate.

Reactions
L-Aspartate => 4-Phospho-L-aspartate. ATP + L-Aspartate <=> ADP + 4-Phospho-L-aspartate (R00480, EC 2.7.2.4). Catalysed by bifunctional aspartokinase / homoserine dehydrogenase 1: thrA (ABXT67_08955).
L-Aspartate 4-semialdehyde <=> L-Homoserine. L-Homoserine + NAD+ <=> L-Aspartate 4-semialdehyde + NADH + H+ (R01773, EC 1.1.1.3). Catalysed by bifunctional aspartokinase / homoserine dehydrogenase 1: thrA.
L-Aspartate 4-semialdehyde <=> L-Homoserine. L-Homoserine + NADP+ <=> L-Aspartate 4-semialdehyde + NADPH + H+ (R01775, EC 1.1.1.3). Catalysed by bifunctional aspartokinase / homoserine dehydrogenase 1: thrA.
L-Serine => Pyruvate. L-Serine <=> Pyruvate + Ammonia (R00220, EC 4.3.1.19). Catalysed by threonine dehydratase: ilvA (ABXT67_08920).
Dihydrolipoylprotein => Lipoylprotein. Dihydrolipoylprotein + NAD+ <=> Lipoylprotein + NADH + H+ (R03815, EC 1.8.1.4). Catalysed by dihydrolipoyl dehydrogenase: lpdA (ABXT67_11890), lpdA (ABXT67_15045).
L-Threonine => 2-Oxobutanoate. L-Threonine <=> 2-Oxobutanoate + Ammonia (R00996, EC 4.3.1.19). Catalysed by threonine dehydratase: ilvA.
